# Pyruvate metabolism - Xanthomonas sp. SI
KEGG pathway xai00620
Organism: Xanthomonas sp. SI (Prokaryotes > Bacteria > other Gammaproteobacteria > Xanthomonas)
Projected from a reference pathway through KEGG orthologs, so not all of it need apply to this organism.
Only part of this genome's gene assignments is listed here.
Class: Metabolism > Carbohydrate metabolism

Pyruvate oxidation, pyruvate => acetyl-CoA (module M00307, complete in this genome):
(1) Pyruvate + Thiamin diphosphate => 2-(alpha-Hydroxyethyl)thiamine diphosphate. Pyruvate + Thiamin diphosphate <=> 2-(alpha-Hydroxyethyl)thiamine diphosphate + CO2 (R00014, EC 1.2.4.1). Catalysed by pyruvate dehydrogenase E1 component: HEP75_03799.
(2) 2-(alpha-Hydroxyethyl)thiamine diphosphate + Enzyme N6-(lipoyl)lysine <=> [Dihydrolipoyllysine-residue acetyltransferase] S-acetyldihydrolipoyllysine + Thiamin diphosphate (R03270, EC 1.2.4.1). Catalysed by pyruvate dehydrogenase E1 component: HEP75_03799.
(3) [Dihydrolipoyllysine-residue acetyltransferase] S-acetyldihydrolipoyllysine <=> Acetyl-CoA + Enzyme N6-(dihydrolipoyl)lysine. Acetyl-CoA + Enzyme N6-(dihydrolipoyl)lysine <=> CoA + [Dihydrolipoyllysine-residue acetyltransferase] S-acetyldihydrolipoyllysine (R02569, EC 2.3.1.12). Catalysed by pyruvate dehydrogenase E2 component (dihydrolipoyllysine-residue acetyltransferase): HEP75_03683.
  Alternative to steps 1-3: Pyruvate => Acetyl-CoA. Pyruvate + CoA + NAD+ <=> Acetyl-CoA + CO2 + NADH + H+ (R00209, EC 1.2.1.104). Catalysed by pyruvate dehydrogenase E1 component: HEP75_03799; dihydrolipoyl dehydrogenase: HEP75_02644, lpdA (HEP75_03682); pyruvate dehydrogenase E2 component (dihydrolipoyllysine-residue acetyltransferase): HEP75_03683.
(4) Enzyme N6-(dihydrolipoyl)lysine <=> Enzyme N6-(lipoyl)lysine. Enzyme N6-(dihydrolipoyl)lysine + NAD+ <=> Enzyme N6-(lipoyl)lysine + NADH + H+ (R07618, EC 1.8.1.4). Catalysed by dihydrolipoyl dehydrogenase: HEP75_02644, lpdA.

CAM (Crassulacean acid metabolism), dark (module M00168, complete in this genome):
(1) Phosphoenolpyruvate + CO2 => Oxaloacetate. Orthophosphate + Oxaloacetate <=> H2O + Phosphoenolpyruvate + CO2 (R00345, EC 4.1.1.31). Catalysed by phosphoenolpyruvate carboxylase: HEP75_00747.
(2) Oxaloacetate <=> (S)-Malate. (S)-Malate + NAD+ <=> Oxaloacetate + NADH + H+ (R00342, EC 1.1.1.37). Catalysed by malate dehydrogenase: mdh (HEP75_03244).

Further reactions:
  (S)-Malate <=> Pyruvate + CO2. (S)-Malate + NADP+ <=> Pyruvate + CO2 + NADPH + H+ (R00216, EC 1.1.1.40). Catalysed by malate dehydrogenase (oxaloacetate-decarboxylating)(NADP+): maeB (HEP75_00835).
  Pyruvate <=> Phosphoenolpyruvate. ATP + Pyruvate + H2O <=> AMP + Phosphoenolpyruvate + Orthophosphate (R00199, EC 2.7.9.2). Catalysed by pyruvate, water dikinase: HEP75_02465.
  Phosphoenolpyruvate => Pyruvate. ATP + Pyruvate <=> ADP + Phosphoenolpyruvate (R00200, EC 2.7.1.40). Catalysed by pyruvate kinase: pykA (HEP75_00986).
  Acetyl phosphate => Acetate. Acetyl phosphate + H2O <=> Acetate + Orthophosphate (R00317, EC 3.6.1.7). Catalysed by acylphosphatase: HEP75_03313.
  Acetate <=> Acetyl adenylate. ATP + Acetate <=> Diphosphate + Acetyl adenylate (R00316, EC 6.2.1.1). Catalysed by acetyl-CoA synthetase: acs_2 (HEP75_04240).
  Acetyl adenylate <=> Acetyl-CoA. Acetyl adenylate + CoA <=> AMP + Acetyl-CoA (R00236, EC 6.2.1.1). Catalysed by acetyl-CoA synthetase: acs_2.
  Acetyl-CoA => Acetoacetyl-CoA. 2 Acetyl-CoA <=> CoA + Acetoacetyl-CoA (R00238, EC 2.3.1.9). Catalysed by acetyl-CoA C-acetyltransferase: HEP75_00251, HEP75_02859.
  Acetyl-CoA => (S)-Malate. (S)-Malate + CoA <=> Acetyl-CoA + H2O + Glyoxylate (R00472, EC 2.3.3.9). Catalysed by malate synthase: HEP75_00301.
  Pyruvate => Acetate. Pyruvate + Ubiquinone + H2O <=> Acetate + Ubiquinol + CO2 (R03145, EC 1.2.5.1). Catalysed by pyruvate dehydrogenase (quinone): HEP75_00369, HEP75_00685.
  Acetate <=> Acetyl-CoA. Succinyl-CoA + Acetate <=> Acetyl-CoA + Succinate (R10343, EC 2.8.3.18). Catalysed by succinyl-CoA:acetate CoA-transferase: HEP75_03815.
  Acetyl-CoA => Malonyl-CoA. ATP + Acetyl-CoA + HCO3- <=> ADP + Orthophosphate + Malonyl-CoA (R00742, EC 6.4.1.2). Catalysed by acetyl-CoA carboxylase, biotin carboxylase subunit: accC (HEP75_03835); acetyl-CoA carboxylase carboxyl transferase subunit alpha: accA (HEP75_01540); acetyl-CoA carboxylase carboxyl transferase subunit beta: HEP75_02706; acetyl-CoA carboxylase biotin carboxyl carrier protein: HEP75_03833.
  Acetyl-CoA => alpha-Isopropylmalate. alpha-Isopropylmalate + CoA <=> Acetyl-CoA + 3-Methyl-2-oxobutanoic acid + H2O (R01213, EC 2.3.3.13). Catalysed by 2-isopropylmalate synthase: HEP75_00851, leuA (HEP75_02535).
  Pyruvate <=> (R)-Lactate. (R)-Lactate + Quinone <=> Pyruvate + Hydroquinone (R11591, EC 1.1.5.12). Catalysed by D-lactate dehydrogenase (quinone): dld (HEP75_00040).
  (R)-Lactate <=> Pyruvate. (R)-Lactate + NAD+ <=> Pyruvate + NADH + H+ (R00704, EC 1.1.1.28). Catalysed by D-lactate dehydrogenase (quinone): dld.
  Phosphoenolpyruvate => Pyruvate. Nucleoside triphosphate + Pyruvate <=> NDP + Phosphoenolpyruvate (R02320, EC 2.7.1.40). Catalysed by pyruvate kinase: pykA.
  (S)-Malate <=> Fumarate. (S)-Malate <=> Fumarate + H2O (R01082, EC 4.2.1.2). Catalysed by fumarate hydratase, class I: fumB (HEP75_01810); fumarate hydratase, class II: aspA (HEP75_02635).
  (S)-Lactate => Pyruvate. (S)-Lactate + 2 Ferricytochrome c <=> Pyruvate + 2 Ferrocytochrome c + 2 H+ (R00196, EC 1.1.2.3). Catalysed by L-lactate dehydrogenase (cytochrome): lldD (HEP75_00041).
  Ethanol <=> Acetaldehyde. Ethanol + NADP+ <=> Acetaldehyde + NADPH + H+ (R00746, EC 1.1.1.2). Catalysed by alcohol dehydrogenase (NADP+): HEP75_00480, HEP75_01950, yahK (HEP75_03050).
  Acetaldehyde <=> Acetate. Acetaldehyde + NADP+ + H2O <=> Acetate + NADPH + H+ (R00711, EC 1.2.1.-). Catalysed by aldehyde dehydrogenase: aldA (HEP75_00032).
  Ethanol <=> Acetaldehyde. Ethanol + NAD+ <=> Acetaldehyde + NADH + H+ (R00754, EC 1.1.1.1). Catalysed by S-(hydroxymethyl)glutathione dehydrogenase / alcohol dehydrogenase: HEP75_00788, adhC (HEP75_03457); alcohol dehydrogenase, propanol-preferring: HEP75_00033.
  (R)-S-Lactoylglutathione => (R)-Lactate. (R)-S-Lactoylglutathione + H2O <=> Glutathione + (R)-Lactate (R01736, EC 3.1.2.6). Catalysed by hydroxyacylglutathione hydrolase: HEP75_03175.
  (R)-S-Lactoylglutathione <=> Methylglyoxal. (R)-S-Lactoylglutathione <=> Glutathione + Methylglyoxal (R02530, EC 4.4.1.5). Catalysed by lactoylglutathione lyase: HEP75_00883.

Other genes on the map:
  HEP75_02719: D-glycerate dehydrogenase [K00090; EC 1.1.1.79, 1.1.1.81, 1.1.1.215]

Modules complete in this genome:
  CAM (Crassulacean acid metabolism), dark (M00168)
  Pyruvate oxidation, pyruvate => acetyl-CoA (M00307)
